Lactobacillus crispatus SJ-3C-US (Tjmoutinho/Lactobacillus): Exchange and demand reactions
Organism: Lactobacillus crispatus
94 reactions.

Boundary reactions, extracellular, both ways: H+; L-methionine R-oxide; Pb; Glycine; L-alanylglycine; ala-L-Thr-L; ala-L-glu-L; Salicin; Cd2+; GLUM; D-Fructose; Glycerol-3-phosphate; H2O; Cu2+; D-Mannitol; Cys-Gly; NH3; Maltose; Glycerol; Gly-Met; Phosphate; L-Methionine; Zn2+; ala-L-asp-L; Sucrose; Dulcose; Gly-Phe; D-Serine; L-Glutamate; GABA; L-Serine; D-Methionine; N-Acetyl-D-glucosamine; Gly-Cys; Ursin; XAN; Gly-Gln; Riboflavin; Amylotriose; Sorbitol; D-Alanine; Mg; L-Malate; Na+; D-Mannose; Gly-Tyr; fe3; Mn2+; Co2+; L-Methionine S-oxide; 2-Oxoglutarate; Hg2+; Ala-Leu; gly-asp-L; D-Glucose; TRHL; HYXN; gly-pro-L; Maltohexaose; Gly-Leu; O2; gly-glu-L; Ala-Gln; Uracil; L-Glutamine; met-L-ala-L; gly-asn-L; K+; Ala-His; Thiamin; CELB; CO2; Cl-; Heme; Folate; Ca2+; CoA; ocdca; Menaquinone 7; L-Valine; L-Isoleucine; Lanosterol; L-Arginine; Sulfate; L-Tryptophan; meso-2,6-Diaminopimelate; Putrescine; Cobinamide; dGTP; L-Lysine; GTP; Spermidine; NADP.
Boundary reactions, cytosol, both ways: Biomass.